One subsystem of Mus musculus (SchroederLabWSU/ecMMU1868-TPS), a genome-scale metabolic model of Mus musculus: 6163 reactions and 291 genes (part 14 of 33).

2110. Organic anion transporter 5 Utilized transport (reversible)
   Prostaglandin D2 [cytoplasm] => Prostaglandin D2 [extracellular]
   Genes: Slc22a30
   MetaNetX MNXR106245

2111. Organic anion transporter 5 Utilized transport
   Prostaglandin D2 [extracellular] => Prostaglandin D2 [cytoplasm]
   Genes: Slc22a19
   MetaNetX MNXR106245

2112. Organic anion transporter 5 Utilized transport (reversible)
   Prostaglandin D2 [cytoplasm] => Prostaglandin D2 [extracellular]
   Genes: Slc22a28
   MetaNetX MNXR106245

2113. Organic anion transporter 5 Utilized transport
   Prostaglandin D2 [extracellular] => Prostaglandin D2 [cytoplasm]
   Genes: Slc22a26
   MetaNetX MNXR106245

2114. Organic anion transporter 5 Utilized transport
   Prostaglandin D2 [extracellular] => Prostaglandin D2 [cytoplasm]
   Genes: Slc22a29
   MetaNetX MNXR106245

2115. Organic anion transporter 5 Utilized transport
   Prostaglandin D2 [extracellular] => Prostaglandin D2 [cytoplasm]
   Genes: Slc22a30
   MetaNetX MNXR106245

2116. Organic anion transporter 5 Utilized transport
   Prostaglandin D2 [extracellular] => Prostaglandin D2 [cytoplasm]
   Genes: Slc22a28
   MetaNetX MNXR106245

2117. Resistance-Nodulation-Cell Division (RND) TCDB:2.A.60.1.2
   Reduced Glutathione [cytoplasm] + Bicarbonate [cytoplasm] + Prostaglandin E1 [extracellular] => Reduced Glutathione [extracellular] + Bicarbonate [extracellular] + Prostaglandin E1 [cytoplasm]
   Genes: Slco2a1
   MetaNetX MNXR106225

2118. Prostaglandine E1 transport (ATP-dependent)
   ATP [cytoplasm] + H2O [cytoplasm] + Prostaglandin E1 [cytoplasm] => ADP [cytoplasm] + H+ [cytoplasm] + Orthophosphate [cytoplasm] + Prostaglandin E1 [extracellular]
   Genes: Abcc4
   MetaNetX MNXR103200

2119. Resistance-Nodulation-Cell Division (RND) TCDB:2.A.60.1.5
   Glutathionyl-Leuc4 [cytoplasm] + Bicarbonate [cytoplasm] + Prostaglandin E1 [extracellular] => Glutathionyl-Leuc4 [extracellular] + Bicarbonate [extracellular] + Prostaglandin E1 [cytoplasm]
   Genes: Slco2b1
   MetaNetX MNXR106181

2120. Organic anion transporter 5 Utilized transport (reversible)
   Prostaglandin E1 [cytoplasm] => Prostaglandin E1 [extracellular]
   Genes: Slc22a27
   MetaNetX MNXR106247

2121. Resistance-Nodulation-Cell Division (RND) TCDB:2.A.60.1.5
   1-(S-Glutathionyl)-2,4-Dinitrobenzene [cytoplasm] + Bicarbonate [cytoplasm] + Prostaglandin E1 [extracellular] => 1-(S-Glutathionyl)-2,4-Dinitrobenzene [extracellular] + Bicarbonate [extracellular] + Prostaglandin E1 [cytoplasm]
   Genes: Slco2b1
   MetaNetX MNXR106182

2122. Organic anion transporter 5 Utilized transport (reversible)
   Prostaglandin E1 [cytoplasm] => Prostaglandin E1 [extracellular]
   Genes: Slc22a19
   MetaNetX MNXR106247

2123. Resistance-Nodulation-Cell Division (RND) TCDB:2.A.60.1.5
   S-Glutathionyl-Ethacrynic-Acid [cytoplasm] + Bicarbonate [cytoplasm] + Prostaglandin E1 [extracellular] => S-Glutathionyl-Ethacrynic-Acid [extracellular] + Bicarbonate [extracellular] + Prostaglandin E1 [cytoplasm]
   Genes: Slco2b1
   MetaNetX MNXR106183

2124. Organic anion transporter 5 Utilized transport (reversible)
   Prostaglandin E1 [cytoplasm] => Prostaglandin E1 [extracellular]
   Genes: Slc22a26
   MetaNetX MNXR106247

2125. Organic anion transporter 5 Utilized transport
   Prostaglandin E1 [extracellular] => Prostaglandin E1 [cytoplasm]
   Genes: Slc22a27
   MetaNetX MNXR106247

2126. Organic anion transporter 5 Utilized transport (reversible)
   Prostaglandin E1 [cytoplasm] => Prostaglandin E1 [extracellular]
   Genes: Slc22a29
   MetaNetX MNXR106247

2127. Organic anion transporter 5 Utilized transport
   Prostaglandin E1 [extracellular] => Prostaglandin E1 [cytoplasm]
   Genes: Slc22a19
   MetaNetX MNXR106247

2128. Organic anion transporter 5 Utilized transport (reversible)
   Prostaglandin E1 [cytoplasm] => Prostaglandin E1 [extracellular]
   Genes: Slc22a30
   MetaNetX MNXR106247

2129. Organic anion transporter 5 Utilized transport
   Prostaglandin E1 [extracellular] => Prostaglandin E1 [cytoplasm]
   Genes: Slc22a26
   MetaNetX MNXR106247

2130. Organic anion transporter 5 Utilized transport (reversible)
   Prostaglandin E1 [cytoplasm] => Prostaglandin E1 [extracellular]
   Genes: Slc22a28
   MetaNetX MNXR106247

2131. Organic anion transporter 5 Utilized transport
   Prostaglandin E1 [extracellular] => Prostaglandin E1 [cytoplasm]
   Genes: Slc22a29
   MetaNetX MNXR106247

2132. Organic anion transporter 5 Utilized transport
   Prostaglandin E1 [extracellular] => Prostaglandin E1 [cytoplasm]
   Genes: Slc22a30
   MetaNetX MNXR106247

2133. Organic anion transporter 5 Utilized transport
   Prostaglandin E1 [extracellular] => Prostaglandin E1 [cytoplasm]
   Genes: Slc22a28
   MetaNetX MNXR106247

2134. Resistance-Nodulation-Cell Division (RND) TCDB:2.A.60.1.2
   Reduced Glutathione [cytoplasm] + Bicarbonate [cytoplasm] + Prostaglandin F2Alpha [extracellular] => Reduced Glutathione [extracellular] + Bicarbonate [extracellular] + Prostaglandin F2Alpha [cytoplasm]
   Genes: Slco2a1
   MetaNetX MNXR106228

2135. Prostaglandin uniport (reversible)
   Prostaglandin F2Alpha [cytoplasm] => Prostaglandin F2Alpha [extracellular]
   Genes: Slc22a2
   MetaNetX MNXR103204

2136. Prostaglandin uniport
   Prostaglandin F2Alpha [extracellular] => Prostaglandin F2Alpha [cytoplasm]
   Genes: Slc22a2
   MetaNetX MNXR103204

2137. Prostaglandin uniport (reversible)
   Prostaglandin F2Alpha [cytoplasm] => Prostaglandin F2Alpha [extracellular]
   Genes: Slc22a1
   MetaNetX MNXR103204

2138. Prostaglandin uniport
   Prostaglandin F2Alpha [extracellular] => Prostaglandin F2Alpha [cytoplasm]
   Genes: Slc22a1
   MetaNetX MNXR103204

2139. Resistance-Nodulation-Cell Division (RND) TCDB:2.A.60.1.5
   Glutathionyl-Leuc4 [cytoplasm] + Bicarbonate [cytoplasm] + Prostaglandin F2Alpha [extracellular] => Glutathionyl-Leuc4 [extracellular] + Bicarbonate [extracellular] + Prostaglandin F2Alpha [cytoplasm]
   Genes: Slco2b1
   MetaNetX MNXR106190

2140. Resistance-Nodulation-Cell Division (RND) TCDB:2.A.60.1.5
   1-(S-Glutathionyl)-2,4-Dinitrobenzene [cytoplasm] + Bicarbonate [cytoplasm] + Prostaglandin F2Alpha [extracellular] => 1-(S-Glutathionyl)-2,4-Dinitrobenzene [extracellular] + Bicarbonate [extracellular] + Prostaglandin F2Alpha [cytoplasm]
   Genes: Slco2b1
   MetaNetX MNXR106191

2141. Resistance-Nodulation-Cell Division (RND) TCDB:2.A.60.1.5
   S-Glutathionyl-Ethacrynic-Acid [cytoplasm] + Bicarbonate [cytoplasm] + Prostaglandin F2Alpha [extracellular] => S-Glutathionyl-Ethacrynic-Acid [extracellular] + Bicarbonate [extracellular] + Prostaglandin F2Alpha [cytoplasm]
   Genes: Slco2b1
   MetaNetX MNXR106192

2142. Resistance-Nodulation-Cell Division (RND) TCDB:2.A.60.1.2
   Reduced Glutathione [cytoplasm] + Bicarbonate [cytoplasm] + Prostaglandin H2 [extracellular] => Reduced Glutathione [extracellular] + Bicarbonate [extracellular] + Prostaglandin H2 [cytoplasm]
   Genes: Slco2a1
   MetaNetX MNXR106231

2143. Organic anion transporter 5 Utilized transport (reversible)
   Prostaglandin H2 [cytoplasm] => Prostaglandin H2 [extracellular]
   Genes: Slc22a27
   MetaNetX MNXR106252

2144. Resistance-Nodulation-Cell Division (RND) TCDB:2.A.60.1.5
   Glutathionyl-Leuc4 [cytoplasm] + Bicarbonate [cytoplasm] + Prostaglandin H2 [extracellular] => Glutathionyl-Leuc4 [extracellular] + Bicarbonate [extracellular] + Prostaglandin H2 [cytoplasm]
   Genes: Slco2b1
   MetaNetX MNXR106199

2145. Organic anion transporter 5 Utilized transport (reversible)
   Prostaglandin H2 [cytoplasm] => Prostaglandin H2 [extracellular]
   Genes: Slc22a19
   MetaNetX MNXR106252

2146. Resistance-Nodulation-Cell Division (RND) TCDB:2.A.60.1.5
   1-(S-Glutathionyl)-2,4-Dinitrobenzene [cytoplasm] + Bicarbonate [cytoplasm] + Prostaglandin H2 [extracellular] => 1-(S-Glutathionyl)-2,4-Dinitrobenzene [extracellular] + Bicarbonate [extracellular] + Prostaglandin H2 [cytoplasm]
   Genes: Slco2b1
   MetaNetX MNXR106200

2147. Organic anion transporter 5 Utilized transport (reversible)
   Prostaglandin H2 [cytoplasm] => Prostaglandin H2 [extracellular]
   Genes: Slc22a26
   MetaNetX MNXR106252

2148. Resistance-Nodulation-Cell Division (RND) TCDB:2.A.60.1.5
   S-Glutathionyl-Ethacrynic-Acid [cytoplasm] + Bicarbonate [cytoplasm] + Prostaglandin H2 [extracellular] => S-Glutathionyl-Ethacrynic-Acid [extracellular] + Bicarbonate [extracellular] + Prostaglandin H2 [cytoplasm]
   Genes: Slco2b1
   MetaNetX MNXR106201

2149. Organic anion transporter 5 Utilized transport (reversible)
   Prostaglandin H2 [cytoplasm] => Prostaglandin H2 [extracellular]
   Genes: Slc22a29
   MetaNetX MNXR106252

2150. Organic anion transporter 5 Utilized transport
   Prostaglandin H2 [extracellular] => Prostaglandin H2 [cytoplasm]
   Genes: Slc22a27
   MetaNetX MNXR106252

2151. Organic anion transporter 5 Utilized transport (reversible)
   Prostaglandin H2 [cytoplasm] => Prostaglandin H2 [extracellular]
   Genes: Slc22a30
   MetaNetX MNXR106252

2152. Organic anion transporter 5 Utilized transport
   Prostaglandin H2 [extracellular] => Prostaglandin H2 [cytoplasm]
   Genes: Slc22a19
   MetaNetX MNXR106252

2153. Organic anion transporter 5 Utilized transport (reversible)
   Prostaglandin H2 [cytoplasm] => Prostaglandin H2 [extracellular]
   Genes: Slc22a28
   MetaNetX MNXR106252

2154. Organic anion transporter 5 Utilized transport
   Prostaglandin H2 [extracellular] => Prostaglandin H2 [cytoplasm]
   Genes: Slc22a26
   MetaNetX MNXR106252

2155. Organic anion transporter 5 Utilized transport
   Prostaglandin H2 [extracellular] => Prostaglandin H2 [cytoplasm]
   Genes: Slc22a29
   MetaNetX MNXR106252

2156. Organic anion transporter 5 Utilized transport
   Prostaglandin H2 [extracellular] => Prostaglandin H2 [cytoplasm]
   Genes: Slc22a30
   MetaNetX MNXR106252

2157. Organic anion transporter 5 Utilized transport
   Prostaglandin H2 [extracellular] => Prostaglandin H2 [cytoplasm]
   Genes: Slc22a28
   MetaNetX MNXR106252

2158. Resistance-Nodulation-Cell Division (RND) TCDB:2.A.60.1.2
   Reduced Glutathione [cytoplasm] + Bicarbonate [cytoplasm] + Prostaglandin I2 [extracellular] => Reduced Glutathione [extracellular] + Bicarbonate [extracellular] + Prostaglandin I2 [cytoplasm]
   Genes: Slco2a1
   MetaNetX MNXR106232

2159. Formation of Prostaglandin I2
   Prostaglandin I2 => 15-Keto-Prostaglandin F2A  (cytoplasm)

2160. Formation of Prostaglandin I2 (reversible)
   15-Keto-Prostaglandin F2A => Prostaglandin I2  (cytoplasm)

2161. Organic anion transporter 5 Utilized transport (reversible)
   Prostaglandin I2 [cytoplasm] => Prostaglandin I2 [extracellular]
   Genes: Slc22a27
   MetaNetX MNXR103207

2162. Resistance-Nodulation-Cell Division (RND) TCDB:2.A.60.1.5
   Glutathionyl-Leuc4 [cytoplasm] + Bicarbonate [cytoplasm] + Prostaglandin I2 [extracellular] => Glutathionyl-Leuc4 [extracellular] + Bicarbonate [extracellular] + Prostaglandin I2 [cytoplasm]
   Genes: Slco2b1
   MetaNetX MNXR106202

2163. Organic anion transporter 5 Utilized transport (reversible)
   Prostaglandin I2 [cytoplasm] => Prostaglandin I2 [extracellular]
   Genes: Slc22a19
   MetaNetX MNXR103207

2164. Resistance-Nodulation-Cell Division (RND) TCDB:2.A.60.1.5
   1-(S-Glutathionyl)-2,4-Dinitrobenzene [cytoplasm] + Bicarbonate [cytoplasm] + Prostaglandin I2 [extracellular] => 1-(S-Glutathionyl)-2,4-Dinitrobenzene [extracellular] + Bicarbonate [extracellular] + Prostaglandin I2 [cytoplasm]
   Genes: Slco2b1
   MetaNetX MNXR106203

2165. Organic anion transporter 5 Utilized transport (reversible)
   Prostaglandin I2 [cytoplasm] => Prostaglandin I2 [extracellular]
   Genes: Slc22a26
   MetaNetX MNXR103207

2166. Resistance-Nodulation-Cell Division (RND) TCDB:2.A.60.1.5
   S-Glutathionyl-Ethacrynic-Acid [cytoplasm] + Bicarbonate [cytoplasm] + Prostaglandin I2 [extracellular] => S-Glutathionyl-Ethacrynic-Acid [extracellular] + Bicarbonate [extracellular] + Prostaglandin I2 [cytoplasm]
   Genes: Slco2b1
   MetaNetX MNXR106204

2167. Organic anion transporter 5 Utilized transport (reversible)
   Prostaglandin I2 [cytoplasm] => Prostaglandin I2 [extracellular]
   Genes: Slc22a29
   MetaNetX MNXR103207

2168. Organic anion transporter 5 Utilized transport
   Prostaglandin I2 [extracellular] => Prostaglandin I2 [cytoplasm]
   Genes: Slc22a27
   MetaNetX MNXR103207

2169. Organic anion transporter 5 Utilized transport (reversible)
   Prostaglandin I2 [cytoplasm] => Prostaglandin I2 [extracellular]
   Genes: Slc22a30
   MetaNetX MNXR103207

2170. Organic anion transporter 5 Utilized transport
   Prostaglandin I2 [extracellular] => Prostaglandin I2 [cytoplasm]
   Genes: Slc22a19
   MetaNetX MNXR103207

2171. Organic anion transporter 5 Utilized transport (reversible)
   Prostaglandin I2 [cytoplasm] => Prostaglandin I2 [extracellular]
   Genes: Slc22a28
   MetaNetX MNXR103207

2172. Organic anion transporter 5 Utilized transport
   Prostaglandin I2 [extracellular] => Prostaglandin I2 [cytoplasm]
   Genes: Slc22a26
   MetaNetX MNXR103207

2173. Organic anion transporter 5 Utilized transport
   Prostaglandin I2 [extracellular] => Prostaglandin I2 [cytoplasm]
   Genes: Slc22a29
   MetaNetX MNXR103207

2174. Organic anion transporter 5 Utilized transport
   Prostaglandin I2 [extracellular] => Prostaglandin I2 [cytoplasm]
   Genes: Slc22a30
   MetaNetX MNXR103207

2175. Organic anion transporter 5 Utilized transport
   Prostaglandin I2 [extracellular] => Prostaglandin I2 [cytoplasm]
   Genes: Slc22a28
   MetaNetX MNXR103207

2176. Ursodeoxycholic acid 3-sulfate transport via bicarbonate countertransport
   Bicarbonate [cytoplasm] + Ursodeoxycholic acid 3-sulfate [extracellular] => Bicarbonate [extracellular] + Ursodeoxycholic acid 3-sulfate [cytoplasm]
   Genes: Slco2b1

2177. Ursodeoxycholic acid 3-sulfate ABC bile acid transporter
   ATP [cytoplasm] + H2O [cytoplasm] + Ursodeoxycholic acid 3-sulfate [cytoplasm] => ADP [cytoplasm] + H+ [cytoplasm] + Orthophosphate [cytoplasm] + Ursodeoxycholic acid 3-sulfate [extracellular]
   Genes: Abcc3

2178. Ursodeoxycholic acid 3-sulfate ABC bile acid transporter
   ATP [cytoplasm] + H2O [cytoplasm] + Ursodeoxycholic acid 3-sulfate [cytoplasm] => ADP [cytoplasm] + H+ [cytoplasm] + Orthophosphate [cytoplasm] + Ursodeoxycholic acid 3-sulfate [extracellular]
   Genes: Abcc4

2179. Ursodeoxycholic acid 3-sulfate ABC bile acid transporter
   ATP [cytoplasm] + H2O [cytoplasm] + Ursodeoxycholic acid 3-sulfate [cytoplasm] => ADP [cytoplasm] + H+ [cytoplasm] + Orthophosphate [cytoplasm] + Ursodeoxycholic acid 3-sulfate [extracellular]
   Genes: Abcc2

2180. Ursodeoxycholic acid 3-sulfate ABC bile acid transporter
   ATP [cytoplasm] + H2O [cytoplasm] + Ursodeoxycholic acid 3-sulfate [cytoplasm] => ADP [cytoplasm] + H+ [cytoplasm] + Orthophosphate [cytoplasm] + Ursodeoxycholic acid 3-sulfate [extracellular]
   Genes: Abcg2

2181. Resistance-Nodulation-Cell Division (RND) TCDB:2.A.60.1.14
   Glutathionyl-Leuc4 [cytoplasm] + Bicarbonate [cytoplasm] + Taurochenodeoxycholate [extracellular] => Glutathionyl-Leuc4 [extracellular] + Bicarbonate [extracellular] + Taurochenodeoxycholate [cytoplasm]
   Genes: Slco1a5
   MetaNetX MNXR106060

2182. Bile acid intracellular transport (reversible)
   Taurochenodeoxycholate [cytoplasm] => Taurochenodeoxycholate [extracellular]
   MetaNetX MNXR104750

2183. Bile acid intracellular transport
   Taurochenodeoxycholate [extracellular] => Taurochenodeoxycholate [cytoplasm]
   MetaNetX MNXR104750

2184. ATP-binding Cassette (ABC) TCDB:3.A.1.201.2
   ATP [cytoplasm] + H2O [cytoplasm] + Taurochenodeoxycholate [cytoplasm] => ADP [cytoplasm] + H+ [cytoplasm] + Orthophosphate [cytoplasm] + Taurochenodeoxycholate [extracellular]
   Genes: Abcb11
   Rhea 50064, 50065; MetaNetX MNXR105431

2185. Glycoside-Pentoside-Hexuronide (GPH):Cation Symporter TCDB:2.A.28.1.1
   2 Sodium [extracellular] + Taurochenodeoxycholate [extracellular] => 2 Sodium [cytoplasm] + Taurochenodeoxycholate [cytoplasm]
   Genes: Slc10a1
   MetaNetX MNXR105479

2186. Resistance-Nodulation-Cell Division (RND) TCDB:2.A.60.1.14
   1-(S-Glutathionyl)-2,4-Dinitrobenzene [cytoplasm] + Bicarbonate [cytoplasm] + Taurochenodeoxycholate [extracellular] => 1-(S-Glutathionyl)-2,4-Dinitrobenzene [extracellular] + Bicarbonate [extracellular] + Taurochenodeoxycholate [cytoplasm]
   Genes: Slco1a5
   MetaNetX MNXR106061

2187. Resistance-Nodulation-Cell Division (RND) TCDB:2.A.60.1.14
   S-Glutathionyl-Ethacrynic-Acid [cytoplasm] + Bicarbonate [cytoplasm] + Taurochenodeoxycholate [extracellular] => S-Glutathionyl-Ethacrynic-Acid [extracellular] + Bicarbonate [extracellular] + Taurochenodeoxycholate [cytoplasm]
   Genes: Slco1a5
   MetaNetX MNXR106062

2188. Resistance-Nodulation-Cell Division (RND) TCDB:2.A.60.1.14
   Lithocholate [extracellular] + S-Glutathionyl-Ethacrynic-Acid [cytoplasm] + Bicarbonate [cytoplasm] => Lithocholate [cytoplasm] + S-Glutathionyl-Ethacrynic-Acid [extracellular] + Bicarbonate [extracellular]
   Genes: Slco1a5
   MetaNetX MNXR106065

2189. Resistance-Nodulation-Cell Division (RND) TCDB:2.A.60.1.14
   Taurolithocholate [extracellular] + Glutathionyl-Leuc4 [cytoplasm] + Bicarbonate [cytoplasm] => Taurolithocholate [cytoplasm] + Glutathionyl-Leuc4 [extracellular] + Bicarbonate [extracellular]
   Genes: Slco1a5
   MetaNetX MNXR106066

2190. Resistance-Nodulation-Cell Division (RND) TCDB:2.A.60.1.14
   Taurolithocholate [extracellular] + 1-(S-Glutathionyl)-2,4-Dinitrobenzene [cytoplasm] + Bicarbonate [cytoplasm] => Taurolithocholate [cytoplasm] + 1-(S-Glutathionyl)-2,4-Dinitrobenzene [extracellular] + Bicarbonate [extracellular]
   Genes: Slco1a5
   MetaNetX MNXR106067

2191. Resistance-Nodulation-Cell Division (RND) TCDB:2.A.60.1.14
   Taurolithocholate [extracellular] + S-Glutathionyl-Ethacrynic-Acid [cytoplasm] + Bicarbonate [cytoplasm] => Taurolithocholate [cytoplasm] + S-Glutathionyl-Ethacrynic-Acid [extracellular] + Bicarbonate [extracellular]
   Genes: Slco1a5
   MetaNetX MNXR106068

2192. Resistance-Nodulation-Cell Division (RND) TCDB:2.A.60.1.14
   Glycolithocholate [extracellular] + Glutathionyl-Leuc4 [cytoplasm] + Bicarbonate [cytoplasm] => Glycolithocholate [cytoplasm] + Glutathionyl-Leuc4 [extracellular] + Bicarbonate [extracellular]
   Genes: Slco1a5
   MetaNetX MNXR106069

2193. Resistance-Nodulation-Cell Division (RND) TCDB:2.A.60.1.14
   Glycolithocholate [extracellular] + 1-(S-Glutathionyl)-2,4-Dinitrobenzene [cytoplasm] + Bicarbonate [cytoplasm] => Glycolithocholate [cytoplasm] + 1-(S-Glutathionyl)-2,4-Dinitrobenzene [extracellular] + Bicarbonate [extracellular]
   Genes: Slco1a5
   MetaNetX MNXR106070

2194. Resistance-Nodulation-Cell Division (RND) TCDB:2.A.60.1.14
   Glycolithocholate [extracellular] + S-Glutathionyl-Ethacrynic-Acid [cytoplasm] + Bicarbonate [cytoplasm] => Glycolithocholate [cytoplasm] + S-Glutathionyl-Ethacrynic-Acid [extracellular] + Bicarbonate [extracellular]
   Genes: Slco1a5
   MetaNetX MNXR106071

2195. Resistance-Nodulation-Cell Division (RND) TCDB:2.A.60.1.14
   Ursodeoxycholate [extracellular] + S-Glutathionyl-Ethacrynic-Acid [cytoplasm] + Bicarbonate [cytoplasm] => Ursodeoxycholate [cytoplasm] + S-Glutathionyl-Ethacrynic-Acid [extracellular] + Bicarbonate [extracellular]
   Genes: Slco1a5
   MetaNetX MNXR106074

2196. Resistance-Nodulation-Cell Division (RND) TCDB:2.A.60.1.14
   Tauroursodeoxycholate [extracellular] + Glutathionyl-Leuc4 [cytoplasm] + Bicarbonate [cytoplasm] => Tauroursodeoxycholate [cytoplasm] + Glutathionyl-Leuc4 [extracellular] + Bicarbonate [extracellular]
   Genes: Slco1a5
   MetaNetX MNXR106075

2197. Resistance-Nodulation-Cell Division (RND) TCDB:2.A.60.1.14
   Tauroursodeoxycholate [extracellular] + 1-(S-Glutathionyl)-2,4-Dinitrobenzene [cytoplasm] + Bicarbonate [cytoplasm] => Tauroursodeoxycholate [cytoplasm] + 1-(S-Glutathionyl)-2,4-Dinitrobenzene [extracellular] + Bicarbonate [extracellular]
   Genes: Slco1a5
   MetaNetX MNXR106076

2198. Resistance-Nodulation-Cell Division (RND) TCDB:2.A.60.1.14
   Tauroursodeoxycholate [extracellular] + S-Glutathionyl-Ethacrynic-Acid [cytoplasm] + Bicarbonate [cytoplasm] => Tauroursodeoxycholate [cytoplasm] + S-Glutathionyl-Ethacrynic-Acid [extracellular] + Bicarbonate [extracellular]
   Genes: Slco1a5
   MetaNetX MNXR106077

2199. Resistance-Nodulation-Cell Division (RND) TCDB:2.A.60.1.14
   Glycoursodeoxycholate [extracellular] + Glutathionyl-Leuc4 [cytoplasm] + Bicarbonate [cytoplasm] => Glycoursodeoxycholate [cytoplasm] + Glutathionyl-Leuc4 [extracellular] + Bicarbonate [extracellular]
   Genes: Slco1a5
   MetaNetX MNXR106078

2200. Resistance-Nodulation-Cell Division (RND) TCDB:2.A.60.1.14
   Glycoursodeoxycholate [extracellular] + 1-(S-Glutathionyl)-2,4-Dinitrobenzene [cytoplasm] + Bicarbonate [cytoplasm] => Glycoursodeoxycholate [cytoplasm] + 1-(S-Glutathionyl)-2,4-Dinitrobenzene [extracellular] + Bicarbonate [extracellular]
   Genes: Slco1a5
   MetaNetX MNXR106079

2201. Resistance-Nodulation-Cell Division (RND) TCDB:2.A.60.1.14
   Glycoursodeoxycholate [extracellular] + S-Glutathionyl-Ethacrynic-Acid [cytoplasm] + Bicarbonate [cytoplasm] => Glycoursodeoxycholate [cytoplasm] + S-Glutathionyl-Ethacrynic-Acid [extracellular] + Bicarbonate [extracellular]
   Genes: Slco1a5
   MetaNetX MNXR106080

2202. Resistance-Nodulation-Cell Division (RND) TCDB:2.A.60.1.14
   Sulfoglycolithocholate [extracellular] + Glutathionyl-Leuc4 [cytoplasm] + Bicarbonate [cytoplasm] => Sulfoglycolithocholate [cytoplasm] + Glutathionyl-Leuc4 [extracellular] + Bicarbonate [extracellular]
   Genes: Slco1a5
   MetaNetX MNXR106081

2203. Resistance-Nodulation-Cell Division (RND) TCDB:2.A.60.1.14
   Sulfoglycolithocholate [extracellular] + 1-(S-Glutathionyl)-2,4-Dinitrobenzene [cytoplasm] + Bicarbonate [cytoplasm] => Sulfoglycolithocholate [cytoplasm] + 1-(S-Glutathionyl)-2,4-Dinitrobenzene [extracellular] + Bicarbonate [extracellular]
   Genes: Slco1a5
   MetaNetX MNXR106082

2204. Resistance-Nodulation-Cell Division (RND) TCDB:2.A.60.1.14
   Sulfoglycolithocholate [extracellular] + S-Glutathionyl-Ethacrynic-Acid [cytoplasm] + Bicarbonate [cytoplasm] => Sulfoglycolithocholate [cytoplasm] + S-Glutathionyl-Ethacrynic-Acid [extracellular] + Bicarbonate [extracellular]
   Genes: Slco1a5
   MetaNetX MNXR106083

2205. Resistance-Nodulation-Cell Division (RND) TCDB:2.A.60.1.14
   Sulfotaurolithocholate [extracellular] + Glutathionyl-Leuc4 [cytoplasm] + Bicarbonate [cytoplasm] => Sulfotaurolithocholate [cytoplasm] + Glutathionyl-Leuc4 [extracellular] + Bicarbonate [extracellular]
   Genes: Slco1a5
   MetaNetX MNXR106084

2206. Resistance-Nodulation-Cell Division (RND) TCDB:2.A.60.1.14
   Sulfotaurolithocholate [extracellular] + 1-(S-Glutathionyl)-2,4-Dinitrobenzene [cytoplasm] + Bicarbonate [cytoplasm] => Sulfotaurolithocholate [cytoplasm] + 1-(S-Glutathionyl)-2,4-Dinitrobenzene [extracellular] + Bicarbonate [extracellular]
   Genes: Slco1a5
   MetaNetX MNXR106085

2207. Resistance-Nodulation-Cell Division (RND) TCDB:2.A.60.1.14
   Sulfotaurolithocholate [extracellular] + S-Glutathionyl-Ethacrynic-Acid [cytoplasm] + Bicarbonate [cytoplasm] => Sulfotaurolithocholate [cytoplasm] + S-Glutathionyl-Ethacrynic-Acid [extracellular] + Bicarbonate [extracellular]
   Genes: Slco1a5
   MetaNetX MNXR106086

2208. Resistance-Nodulation-Cell Division (RND) TCDB:2.A.60.1.14
   Glutathionyl-Leuc4 [cytoplasm] + Bilirubin [extracellular] + Bicarbonate [cytoplasm] => Glutathionyl-Leuc4 [extracellular] + Bilirubin [cytoplasm] + Bicarbonate [extracellular]
   Genes: Slco1a5
   MetaNetX MNXR106100

2209. Resistance-Nodulation-Cell Division (RND) TCDB:2.A.60.1.14
   1-(S-Glutathionyl)-2,4-Dinitrobenzene [cytoplasm] + Bilirubin [extracellular] + Bicarbonate [cytoplasm] => 1-(S-Glutathionyl)-2,4-Dinitrobenzene [extracellular] + Bilirubin [cytoplasm] + Bicarbonate [extracellular]
   Genes: Slco1a5
   MetaNetX MNXR106101

2210. Resistance-Nodulation-Cell Division (RND) TCDB:2.A.60.1.14
   S-Glutathionyl-Ethacrynic-Acid [cytoplasm] + Bilirubin [extracellular] + Bicarbonate [cytoplasm] => S-Glutathionyl-Ethacrynic-Acid [extracellular] + Bilirubin [cytoplasm] + Bicarbonate [extracellular]
   Genes: Slco1a5
   MetaNetX MNXR106102

2211. Resistance-Nodulation-Cell Division (RND) TCDB:2.A.60.1.14
   Glutathionyl-Leuc4 [cytoplasm] + Bicarbonate [cytoplasm] + L-Thyroxine [extracellular] => Glutathionyl-Leuc4 [extracellular] + Bicarbonate [extracellular] + L-Thyroxine [cytoplasm]
   Genes: Slco1a5
   MetaNetX MNXR106103

2212. T4 transport via facilitated diffusion (reversible)
   L-Thyroxine [cytoplasm] => L-Thyroxine [extracellular]
   Genes: Slc16a2
   MetaNetX MNXR104856

2213. T4 transport via facilitated diffusion
   L-Thyroxine [extracellular] => L-Thyroxine [cytoplasm]
   Genes: Slc16a2
   MetaNetX MNXR104856

2214. Resistance-Nodulation-Cell Division (RND) TCDB:2.A.60.1.14
   1-(S-Glutathionyl)-2,4-Dinitrobenzene [cytoplasm] + Bicarbonate [cytoplasm] + L-Thyroxine [extracellular] => 1-(S-Glutathionyl)-2,4-Dinitrobenzene [extracellular] + Bicarbonate [extracellular] + L-Thyroxine [cytoplasm]
   Genes: Slco1a5
   MetaNetX MNXR106104

2215. Resistance-Nodulation-Cell Division (RND) TCDB:2.A.60.1.14
   S-Glutathionyl-Ethacrynic-Acid [cytoplasm] + Bicarbonate [cytoplasm] + L-Thyroxine [extracellular] => S-Glutathionyl-Ethacrynic-Acid [extracellular] + Bicarbonate [extracellular] + L-Thyroxine [cytoplasm]
   Genes: Slco1a5
   MetaNetX MNXR106105

2216. Resistance-Nodulation-Cell Division (RND) TCDB:2.A.60.1.14
   Glutathionyl-Leuc4 [cytoplasm] + Bicarbonate [cytoplasm] + 3,3,5-Triiodo-L-Thyronine [extracellular] => Glutathionyl-Leuc4 [extracellular] + Bicarbonate [extracellular] + 3,3,5-Triiodo-L-Thyronine [cytoplasm]
   Genes: Slco1a5
   MetaNetX MNXR106106

2217. T3 transport via facilitated diffusion (reversible)
   3,3,5-Triiodo-L-Thyronine [cytoplasm] => 3,3,5-Triiodo-L-Thyronine [extracellular]
   Genes: Slc16a2
   MetaNetX MNXR104939

2218. T3 transport via facilitated diffusion
   3,3,5-Triiodo-L-Thyronine [extracellular] => 3,3,5-Triiodo-L-Thyronine [cytoplasm]
   Genes: Slc16a2
   MetaNetX MNXR104939

2219. Resistance-Nodulation-Cell Division (RND) TCDB:2.A.60.1.14
   1-(S-Glutathionyl)-2,4-Dinitrobenzene [cytoplasm] + Bicarbonate [cytoplasm] + 3,3,5-Triiodo-L-Thyronine [extracellular] => 1-(S-Glutathionyl)-2,4-Dinitrobenzene [extracellular] + Bicarbonate [extracellular] + 3,3,5-Triiodo-L-Thyronine [cytoplasm]
   Genes: Slco1a5
   MetaNetX MNXR106107

2220. Resistance-Nodulation-Cell Division (RND) TCDB:2.A.60.1.14
   S-Glutathionyl-Ethacrynic-Acid [cytoplasm] + Bicarbonate [cytoplasm] + 3,3,5-Triiodo-L-Thyronine [extracellular] => S-Glutathionyl-Ethacrynic-Acid [extracellular] + Bicarbonate [extracellular] + 3,3,5-Triiodo-L-Thyronine [cytoplasm]
   Genes: Slco1a5
   MetaNetX MNXR106108

2221. Resistance-Nodulation-Cell Division (RND) TCDB:2.A.60.1.14
   Glutathionyl-Leuc4 [cytoplasm] + Bicarbonate [cytoplasm] + Prostaglandin E2 [extracellular] => Glutathionyl-Leuc4 [extracellular] + Bicarbonate [extracellular] + Prostaglandin E2 [cytoplasm]
   Genes: Slco1a5
   MetaNetX MNXR106112

2222. Prostaglandin uniport (reversible)
   Prostaglandin E2 [cytoplasm] => Prostaglandin E2 [extracellular]
   Genes: Slc22a2
   MetaNetX MNXR103202

2223. Prostaglandin uniport
   Prostaglandin E2 [extracellular] => Prostaglandin E2 [cytoplasm]
   Genes: Slc22a2
   MetaNetX MNXR103202

2224. Prostaglandin uniport (reversible)
   Prostaglandin E2 [cytoplasm] => Prostaglandin E2 [extracellular]
   Genes: Slc22a1
   MetaNetX MNXR103202

2225. Prostaglandin uniport
   Prostaglandin E2 [extracellular] => Prostaglandin E2 [cytoplasm]
   Genes: Slc22a1
   MetaNetX MNXR103202

2226. Prostaglandine E2 transport (ATP-dependent)
   ATP [cytoplasm] + H2O [cytoplasm] + Prostaglandin E2 [cytoplasm] => ADP [cytoplasm] + H+ [cytoplasm] + Orthophosphate [cytoplasm] + Prostaglandin E2 [extracellular]
   Genes: Abcc4
   MetaNetX MNXR103203

2227. Resistance-Nodulation-Cell Division (RND) TCDB:2.A.60.1.14
   1-(S-Glutathionyl)-2,4-Dinitrobenzene [cytoplasm] + Bicarbonate [cytoplasm] + Prostaglandin E2 [extracellular] => 1-(S-Glutathionyl)-2,4-Dinitrobenzene [extracellular] + Bicarbonate [extracellular] + Prostaglandin E2 [cytoplasm]
   Genes: Slco1a5
   MetaNetX MNXR106113

2228. Resistance-Nodulation-Cell Division (RND) TCDB:2.A.60.1.14
   S-Glutathionyl-Ethacrynic-Acid [cytoplasm] + Bicarbonate [cytoplasm] + Prostaglandin E2 [extracellular] => S-Glutathionyl-Ethacrynic-Acid [extracellular] + Bicarbonate [extracellular] + Prostaglandin E2 [cytoplasm]
   Genes: Slco1a5
   MetaNetX MNXR106114

2229. Resistance-Nodulation-Cell Division (RND) TCDB:2.A.60.1.5
   S-Glutathionyl-Ethacrynic-Acid [cytoplasm] + Arachidonate [extracellular] + Bicarbonate [cytoplasm] => S-Glutathionyl-Ethacrynic-Acid [extracellular] + Arachidonate [cytoplasm] + Bicarbonate [extracellular]
   Genes: Slco2b1
   MetaNetX MNXR106117

2230. Resistance-Nodulation-Cell Division (RND) TCDB:2.A.60.1.5
   Glutathionyl-Leuc4 [cytoplasm] + Bicarbonate [cytoplasm] + Leukotriene C4 [extracellular] => Glutathionyl-Leuc4 [extracellular] + Bicarbonate [extracellular] + Leukotriene C4 [cytoplasm]
   Genes: Slco2b1
   MetaNetX MNXR106118

2231. Organic anion transporter 5 Utilized transport (reversible)
   Leukotriene C4 [cytoplasm] => Leukotriene C4 [extracellular]
   Genes: Slc22a27
   MetaNetX MNXR106233

2232. Leukotriene Transport by ABCa8
   ATP [cytoplasm] + H2O [cytoplasm] + Leukotriene C4 [extracellular] => ADP [cytoplasm] + H+ [cytoplasm] + Leukotriene C4 [cytoplasm] + Orthophosphate [cytoplasm]
   Genes: Abca8b

2233. Organic anion transporter 5 Utilized transport (reversible)
   Leukotriene C4 [cytoplasm] => Leukotriene C4 [extracellular]
   Genes: Slc22a19
   MetaNetX MNXR106233

2234. Resistance-Nodulation-Cell Division (RND) TCDB:2.A.60.1.5
   1-(S-Glutathionyl)-2,4-Dinitrobenzene [cytoplasm] + Bicarbonate [cytoplasm] + Leukotriene C4 [extracellular] => 1-(S-Glutathionyl)-2,4-Dinitrobenzene [extracellular] + Bicarbonate [extracellular] + Leukotriene C4 [cytoplasm]
   Genes: Slco2b1
   MetaNetX MNXR106119

2235. Organic anion transporter 5 Utilized transport (reversible)
   Leukotriene C4 [cytoplasm] => Leukotriene C4 [extracellular]
   Genes: Slc22a26
   MetaNetX MNXR106233

2236. Resistance-Nodulation-Cell Division (RND) TCDB:2.A.60.1.5
   S-Glutathionyl-Ethacrynic-Acid [cytoplasm] + Bicarbonate [cytoplasm] + Leukotriene C4 [extracellular] => S-Glutathionyl-Ethacrynic-Acid [extracellular] + Bicarbonate [extracellular] + Leukotriene C4 [cytoplasm]
   Genes: Slco2b1
   MetaNetX MNXR106120

2237. Organic anion transporter 5 Utilized transport (reversible)
   Leukotriene C4 [cytoplasm] => Leukotriene C4 [extracellular]
   Genes: Slc22a29
   MetaNetX MNXR106233

2238. Organic anion transporter 5 Utilized transport
   Leukotriene C4 [extracellular] => Leukotriene C4 [cytoplasm]
   Genes: Slc22a27
   MetaNetX MNXR106233

2239. Organic anion transporter 5 Utilized transport (reversible)
   Leukotriene C4 [cytoplasm] => Leukotriene C4 [extracellular]
   Genes: Slc22a30
   MetaNetX MNXR106233

2240. Organic anion transporter 5 Utilized transport
   Leukotriene C4 [extracellular] => Leukotriene C4 [cytoplasm]
   Genes: Slc22a19
   MetaNetX MNXR106233

2241. Organic anion transporter 5 Utilized transport (reversible)
   Leukotriene C4 [cytoplasm] => Leukotriene C4 [extracellular]
   Genes: Slc22a28
   MetaNetX MNXR106233

2242. Organic anion transporter 5 Utilized transport
   Leukotriene C4 [extracellular] => Leukotriene C4 [cytoplasm]
   Genes: Slc22a26
   MetaNetX MNXR106233

2243. Organic anion transporter 5 Utilized transport
   Leukotriene C4 [extracellular] => Leukotriene C4 [cytoplasm]
   Genes: Slc22a29
   MetaNetX MNXR106233

2244. Organic anion transporter 5 Utilized transport
   Leukotriene C4 [extracellular] => Leukotriene C4 [cytoplasm]
   Genes: Slc22a30
   MetaNetX MNXR106233

2245. Organic anion transporter 5 Utilized transport
   Leukotriene C4 [extracellular] => Leukotriene C4 [cytoplasm]
   Genes: Slc22a28
   MetaNetX MNXR106233

2246. Resistance-Nodulation-Cell Division (RND) TCDB:2.A.60.1.5
   Glutathionyl-Leuc4 [cytoplasm] + Bicarbonate [cytoplasm] + Leukotriene D4 [extracellular] => Glutathionyl-Leuc4 [extracellular] + Bicarbonate [extracellular] + Leukotriene D4 [cytoplasm]
   Genes: Slco2b1
   MetaNetX MNXR106130

2247. Leukotriene D4 transport (reversible)
   Leukotriene D4 [cytoplasm] => Leukotriene D4 [extracellular]
   MetaNetX MNXR101047

2248. Leukotriene D4 transport
   Leukotriene D4 [extracellular] => Leukotriene D4 [cytoplasm]
   MetaNetX MNXR101047

2249. Resistance-Nodulation-Cell Division (RND) TCDB:2.A.60.1.5
   1-(S-Glutathionyl)-2,4-Dinitrobenzene [cytoplasm] + Bicarbonate [cytoplasm] + Leukotriene D4 [extracellular] => 1-(S-Glutathionyl)-2,4-Dinitrobenzene [extracellular] + Bicarbonate [extracellular] + Leukotriene D4 [cytoplasm]
   Genes: Slco2b1
   MetaNetX MNXR106131

2250. Resistance-Nodulation-Cell Division (RND) TCDB:2.A.60.1.5
   S-Glutathionyl-Ethacrynic-Acid [cytoplasm] + Bicarbonate [cytoplasm] + Leukotriene D4 [extracellular] => S-Glutathionyl-Ethacrynic-Acid [extracellular] + Bicarbonate [extracellular] + Leukotriene D4 [cytoplasm]
   Genes: Slco2b1
   MetaNetX MNXR106132

2251. Leukotriene A4 transmembrane (homo sapiens) transport (reversible)
   Leukotriene A4 [cytoplasm] => Leukotriene A4 [extracellular]
   Genes: Slc22a27
   MetaNetX MNXR101044

2252. Leukotriene A4 transmembrane (homo sapiens) transport
   Leukotriene A4 [extracellular] => Leukotriene A4 [cytoplasm]
   Genes: Slc22a27
   MetaNetX MNXR101044

2253. Leukotriene A4 transmembrane (homo sapiens) transport (reversible)
   Leukotriene A4 [cytoplasm] => Leukotriene A4 [extracellular]
   Genes: Slc22a19
   MetaNetX MNXR101044

2254. Leukotriene A4 transmembrane (homo sapiens) transport
   Leukotriene A4 [extracellular] => Leukotriene A4 [cytoplasm]
   Genes: Slc22a19
   MetaNetX MNXR101044

2255. Leukotriene A4 transmembrane (homo sapiens) transport (reversible)
   Leukotriene A4 [cytoplasm] => Leukotriene A4 [extracellular]
   Genes: Slc22a26
   MetaNetX MNXR101044

2256. Leukotriene A4 transmembrane (homo sapiens) transport
   Leukotriene A4 [extracellular] => Leukotriene A4 [cytoplasm]
   Genes: Slc22a26
   MetaNetX MNXR101044

2257. Leukotriene A4 transmembrane (homo sapiens) transport (reversible)
   Leukotriene A4 [cytoplasm] => Leukotriene A4 [extracellular]
   Genes: Slc22a29
   MetaNetX MNXR101044

2258. Leukotriene A4 transmembrane (homo sapiens) transport
   Leukotriene A4 [extracellular] => Leukotriene A4 [cytoplasm]
   Genes: Slc22a29
   MetaNetX MNXR101044

2259. Leukotriene A4 transmembrane (homo sapiens) transport (reversible)
   Leukotriene A4 [cytoplasm] => Leukotriene A4 [extracellular]
   Genes: Slc22a30
   MetaNetX MNXR101044

2260. Leukotriene A4 transmembrane (homo sapiens) transport
   Leukotriene A4 [extracellular] => Leukotriene A4 [cytoplasm]
   Genes: Slc22a30
   MetaNetX MNXR101044

2261. Leukotriene A4 transmembrane (homo sapiens) transport (reversible)
   Leukotriene A4 [cytoplasm] => Leukotriene A4 [extracellular]
   Genes: Slc22a28
   MetaNetX MNXR101044

2262. Leukotriene A4 transmembrane (homo sapiens) transport
   Leukotriene A4 [extracellular] => Leukotriene A4 [cytoplasm]
   Genes: Slc22a28
   MetaNetX MNXR101044

2263. Resistance-Nodulation-Cell Division (RND) TCDB:2.A.60.1.5
   Glutathionyl-Leuc4 [cytoplasm] + Bicarbonate [cytoplasm] + Leukotriene A4 [extracellular] => Glutathionyl-Leuc4 [extracellular] + Bicarbonate [extracellular] + Leukotriene A4 [cytoplasm]
   Genes: Slco2b1
   MetaNetX MNXR106139

2264. Resistance-Nodulation-Cell Division (RND) TCDB:2.A.60.1.5
   1-(S-Glutathionyl)-2,4-Dinitrobenzene [cytoplasm] + Bicarbonate [cytoplasm] + Leukotriene A4 [extracellular] => 1-(S-Glutathionyl)-2,4-Dinitrobenzene [extracellular] + Bicarbonate [extracellular] + Leukotriene A4 [cytoplasm]
   Genes: Slco2b1
   MetaNetX MNXR106140

2265. Resistance-Nodulation-Cell Division (RND) TCDB:2.A.60.1.5
   S-Glutathionyl-Ethacrynic-Acid [cytoplasm] + Bicarbonate [cytoplasm] + Leukotriene A4 [extracellular] => S-Glutathionyl-Ethacrynic-Acid [extracellular] + Bicarbonate [extracellular] + Leukotriene A4 [cytoplasm]
   Genes: Slco2b1
   MetaNetX MNXR106141

2266. Transport of W-Hydroxyl Arachidonic Acid, Active Transport
   ATP [cytoplasm] + H2O [cytoplasm] + W-Hydroxyl Arachidonic Acid [cytoplasm] => ADP [cytoplasm] + H+ [cytoplasm] + Orthophosphate [cytoplasm] + W-Hydroxyl Arachidonic Acid [extracellular]

2267. Resistance-Nodulation-Cell Division (RND) TCDB:2.A.60.1.5
   Glutathionyl-Leuc4 [cytoplasm] + Bicarbonate [cytoplasm] + W-Hydroxyl Arachidonic Acid [extracellular] => Glutathionyl-Leuc4 [extracellular] + Bicarbonate [extracellular] + W-Hydroxyl Arachidonic Acid [cytoplasm]
   Genes: Slco2b1
   MetaNetX MNXR106133

2268. Organic anion transporter 5 Utilized transport (reversible)
   W-Hydroxyl Arachidonic Acid [cytoplasm] => W-Hydroxyl Arachidonic Acid [extracellular]
   Genes: Slc22a27
   MetaNetX MNXR106235

2269. Resistance-Nodulation-Cell Division (RND) TCDB:2.A.60.1.5
   1-(S-Glutathionyl)-2,4-Dinitrobenzene [cytoplasm] + Bicarbonate [cytoplasm] + W-Hydroxyl Arachidonic Acid [extracellular] => 1-(S-Glutathionyl)-2,4-Dinitrobenzene [extracellular] + Bicarbonate [extracellular] + W-Hydroxyl Arachidonic Acid [cytoplasm]
   Genes: Slco2b1
   MetaNetX MNXR106134

Subsystem: Transport, extracellular